Glycerolipid metabolism in Chlorobaculum parvum NCIB 8327
Subsystem of KBase model GCF_000020505.1, a genome-scale metabolic model of Chlorobaculum parvum NCIB 8327. It holds 4 reactions and 4 genes.
The model file names no subsystems; reactions are grouped by the subsystem or pathway that their identifiers have in BiGG, VMH, KEGG or MetaCyc, so a group may be only a fragment of its pathway.

1. glycerol:NAD+ 2-oxidoreductase (rxn00762_c0), EC 1.1.1.6
   NAD + Glycerol <-> NADH + H+ + Glycerone  (cytosol)
   Genes: CPAR_RS05405

2. ATP:glycerol 3-phosphotransferase (rxn00615_c0), EC 2.7.1.30
   ATP + Glycerol <-> ADP + H+ + Glycerol-3-phosphate  (cytosol)
   Genes: CPAR_RS09415

3. Glycerol:NAD+ oxidoreductase (rxn00763_c0), EC 1.1.1.-, 1.1.1.1, 1.1.1.21
   NAD + Glycerol <-> NADH + H+ + D-Glyceraldehyde  (cytosol)
   Genes: CPAR_RS05590

4. D-Glyceraldehyde:NAD+ oxidoreductase (rxn01286_c0), EC 1.2.1.3
   H2O + NAD + D-Glyceraldehyde -> NADH + 2 H+ + Glycerate  (cytosol)
   Genes: CPAR_RS01695

Genes: CPAR_RS05405, CPAR_RS09415, CPAR_RS05590, CPAR_RS01695